Organism: Rattus norvegicus
Category: Metabolic

Summary
A triglyceride (TG, triacylglycerol, TAG, or triacylglyceride) is an ester derived from glycerol and three fatty acids. Triglycerides are the main constituents of body fat in humans and other animals, as well as vegetable fat. They are also present in the blood to enable the bidirectional transference of adipose fat and blood glucose from the liver, and are a major component of human skin oils (Wikipedia). De novo biosynthesis of triglycerides is also known as the phosphatidic acid pathway, and it is mainly associated with the liver and adipose tissue. All membrane-localized enzymes are coloured dark green in the image. First, dihydroxyacetone phosphate (or glycerone phosphate) from glycolysis is used by the cytosolic enzyme glycerol-3-phosphate dehydrogenase [NAD(+)] to synthesize sn-glycerol 3-phosphate. Second, the mitochondrial outer membrane enzyme glycerol-3-phosphate acyltransferase esterifies an acyl-group to the sn-1 position of sn-glycerol 3-phosphate to form 1-acyl-sn-glycerol 3-phosphate (lysophosphatidic acid or LPA). The next three steps are localized to the endoplasmic reticulum membrane. The enzyme 1-acyl-sn-glycerol-3-phosphate acyltransferase converts LPA into phosphatidic acid (1,2-diacyl-sn-glycerol 3-phosphate) by esterifying an acyl-group to the sn-2 position of the glycerol backbone. Next, magnesium-dependent phosphatidate phosphatase catalyzes the conversion of phosphatidic acid into diacylglycerol. Last, the enzyme diacylglycerol O-acyltransferase synthesizes triacylglycerol from diacylglycerol and a fatty acyl-CoA.

Reactions
1. NADH + Dihydroxyacetone phosphate + Hydrogen Ion => NAD + Glycerol 3-phosphate; catalysed by Glycerol-3-phosphate dehydrogenase [NAD(+)], cytoplasmic (Gpd1l)
2. Glycerol 3-phosphate + Erucoyl-CoA => Coenzyme A + LPA(22:1(13Z)/0:0); catalysed by Glycerol-3-phosphate acyltransferase 2, mitochondrial (Gpat2)
3. Transport: LPA(22:1(13Z)/0:0) [Mitochondrial Outer Membrane] => LPA(22:1(13Z)/0:0) [Endoplasmic Reticulum Membrane]
4. LPA(22:1(13Z)/0:0) + Osbondoyl-CoA => Coenzyme A + PA(22:1(13Z)/22:5(4Z,7Z,10Z,13Z,16Z)); catalysed by 1-acylglycerol-3-phosphate O-acyltransferase 1
5. Water + PA(22:1(13Z)/22:5(4Z,7Z,10Z,13Z,16Z)) => DG(22:1(13Z)/22:5(4Z,7Z,10Z,13Z,16Z)/0:0) + Phosphate; catalysed by Lipin 2
6. Clupanodonoyl-CoA + DG(22:1(13Z)/22:5(4Z,7Z,10Z,13Z,16Z)/0:0) => Coenzyme A + TG(22:1(13Z)/22:5(4Z,7Z,10Z,13Z,16Z)/22:5(7Z,10Z,13Z,16Z,19Z)); catalysed by Diacylglycerol O-acyltransferase (Dgat1)

Linked pathways
Glycolysis via Dihydroxyacetone phosphate

Proteins
Glycerol-3-phosphate dehydrogenase [NAD(+)] (Gpd1l, D3ZAP9); Glycerol-3-phosphate acyltransferase 2, mitochondrial (Gpat2, D3ZI76); 1-acylglycerol-3-phosphate O-acyltransferase 1; Lipin 2; Diacylglycerol O-acyltransferase 1 (Dgat1, Q9ERM3)

Metabolites
Clupanodonoyl-CoA; Coenzyme A; DG(22:1(13Z)/22:5(4Z,7Z,10Z,13Z,16Z)/0:0); Dihydroxyacetone phosphate; Erucoyl-CoA; Glycerol 3-phosphate; Hydrogen Ion; LPA(22:1(13Z)/0:0); NAD; NADH; Osbondoyl-CoA; PA(22:1(13Z)/22:5(4Z,7Z,10Z,13Z,16Z)); Phosphate; TG(22:1(13Z)/22:5(4Z,7Z,10Z,13Z,16Z)/22:5(7Z,10Z,13Z,16Z,19Z)); Water

Pathway: De Novo Triacylglycerol Biosynthesis TG(22:1(13Z)/22:5(4Z,7Z,10Z,13Z,16Z)/22:5(7Z,10Z,13Z,16Z,19Z)) (SMP0092327, PW093348)